A KEGG organism pathway
Organism: Enterobacter sp. JBIWA008 (Prokaryotes > Bacteria > Enterobacteria > Enterobacter)
Projected from a reference pathway through KEGG orthologs, so not all of it need apply to this organism.
Only part of this genome's gene assignments is listed here.

## Reaction sequence 1 (genes listed for only part of it)
1. Tetrahydrofolate <=> 5,10-Methylenetetrahydrofolate. 5,10-Methylenetetrahydrofolate + Glycine + H2O <=> Tetrahydrofolate + L-Serine (R00945, EC 2.1.2.1). Catalysed by glycine hydroxymethyltransferase: KGP24_16965.
2. 5,10-Methylenetetrahydrofolate <=> 5,10-Methenyltetrahydrofolate. 5,10-Methylenetetrahydrofolate + NADP+ <=> 5,10-Methenyltetrahydrofolate + NADPH (R01220, EC 1.5.1.5). Catalysed by methylenetetrahydrofolate dehydrogenase (NADP+) / methenyltetrahydrofolate cyclohydrolase: folD (KGP24_05920).
3. 5,10-Methenyltetrahydrofolate <=> 10-Formyltetrahydrofolate. 5,10-Methenyltetrahydrofolate + H2O <=> 10-Formyltetrahydrofolate + H+ (R01655, EC 3.5.4.9). Catalysed by methylenetetrahydrofolate dehydrogenase (NADP+) / methenyltetrahydrofolate cyclohydrolase: folD.
4. 10-Formyltetrahydrofolate <=> Tetrahydrofolate. Reaction R00943.

## Further reactions
* Choline => Betaine aldehyde. Choline + Acceptor <=> Betaine aldehyde + Reduced acceptor (R01025, EC 1.1.99.1). Catalysed by choline dehydrogenase: betA (KGP24_06210).
* L-Methionine => S-Adenosyl-L-methionine. Orthophosphate + Diphosphate + S-Adenosyl-L-methionine <=> ATP + L-Methionine + H2O (R00177, EC 2.5.1.6). Catalysed by S-adenosylmethionine synthetase: metK (KGP24_19225).
* Tetrahydrofolate <=> 5,10-Methylenetetrahydrofolate. [Protein]-S8-aminomethyldihydrolipoyllysine + Tetrahydrofolate <=> Dihydrolipoylprotein + 5,10-Methylenetetrahydrofolate + Ammonia (R04125, EC 2.1.2.10). Catalysed by glycine cleavage system T protein (aminomethyltransferase): gcvT (KGP24_19025).
* Dihydrofolate <=> Tetrahydrofolate. Tetrahydrofolate + NAD+ <=> Dihydrofolate + NADH + H+ (R00936, EC 1.5.1.3). Catalysed by dihydrofolate reductase: folA (KGP24_03600); dihydromonapterin reductase / dihydrofolate reductase: folM (KGP24_10760).
* Dihydrofolate <=> Tetrahydrofolate. Tetrahydrofolate + NADP+ <=> Dihydrofolate + NADPH + H+ (R00939, EC 1.5.1.3). Catalysed by dihydrofolate reductase: folA; dihydromonapterin reductase / dihydrofolate reductase: folM.
* 5,10-Methylenetetrahydrofolate => 5-Methyltetrahydrofolate. 5-Methyltetrahydrofolate + NAD+ <=> 5,10-Methylenetetrahydrofolate + NADH + H+ (R07168, EC 1.5.1.54). Catalysed by methylenetetrahydrofolate reductase (NADH): metF (KGP24_22580).
* 5,10-Methenyltetrahydrofolate => Folinic acid. Folinic acid <=> 5,10-Methenyltetrahydrofolate + H2O (R02300, EC 2.1.2.10). Catalysed by glycine cleavage system T protein (aminomethyltransferase): gcvT.
* 10-Formyltetrahydrofolate => Tetrahydrofolate. 10-Formyltetrahydrofolate + H2O <=> Formate + Tetrahydrofolate (R00944, EC 3.5.1.10). Catalysed by formyltetrahydrofolate deformylase: purU (KGP24_13275).
* 10-Formyltetrahydrofolate <=> Tetrahydrofolate. 10-Formyltetrahydrofolate + 1-(5'-Phosphoribosyl)-5-amino-4-imidazolecarboxamide <=> Tetrahydrofolate + 1-(5'-Phosphoribosyl)-5-formamido-4-imidazolecarboxamide (R04560, EC 2.1.2.3). Catalysed by phosphoribosylaminoimidazolecarboxamide formyltransferase / IMP cyclohydrolase: purH (KGP24_01385).
* L-Homocysteine => L-Methionine. S-Methyl-L-methionine + L-Homocysteine <=> 2 L-Methionine (R11063, EC 2.1.1.10). Catalysed by homocysteine S-methyltransferase: mmuM (KGP24_04950).
* Folate => Tetrahydrofolate. Tetrahydrofolate + 2 NAD+ <=> Folate + 2 NADH + 2 H+ (R00937, EC 1.5.1.3). Catalysed by dihydrofolate reductase: folA.
* Folate => Tetrahydrofolate. Tetrahydrofolate + 2 NADP+ <=> Folate + 2 NADPH + 2 H+ (R00940, EC 1.5.1.3). Catalysed by dihydrofolate reductase: folA.
* Folate <=> Dihydrofolate. Dihydrofolate + NAD+ <=> Folate + NADH + H+ (R02235, EC 1.5.1.3). Catalysed by dihydrofolate reductase: folA.
* Folate <=> Dihydrofolate. Dihydrofolate + NADP+ <=> Folate + NADPH + H+ (R02236, EC 1.5.1.3). Catalysed by dihydrofolate reductase: folA.

## Other genes on the map
* lpdA (KGP24_03945): dihydrolipoyl dehydrogenase [K00382; EC 1.8.1.4]
* gcvH (KGP24_19020): glycine cleavage system H protein [K02437]

This pathway is One carbon pool by folate - Enterobacter sp. JBIWA008.
KEGG pathway env00670
Class: Metabolism > Metabolism of cofactors and vitamins
